A KEGG organism pathway
Organism: Tropicibacter oceani (Prokaryotes > Bacteria > Alphaproteobacteria > Tropicibacter)
Genes are placed on KEGG's reference pathway by orthology. The organism may not use every step.

Reactions:
Sulfate => Adenylyl sulfate. ATP + Sulfate <=> Diphosphate + Adenylyl sulfate (R00529, EC 2.7.7.4). Catalysed by sulfate adenylyltransferase: QF118_01460.
3'-Phosphoadenylyl sulfate => Sulfite. Thioredoxin + 3'-Phosphoadenylyl sulfate <=> Thioredoxin disulfide + Sulfite + Adenosine 3',5'-bisphosphate (R02021, EC 1.8.4.8). Catalysed by phosphoadenosine phosphosulfate reductase: QF118_11750.
Sulfite => Hydrogen sulfide. Hydrogen sulfide + 3 NADP+ + 3 H2O <=> Sulfite + 3 NADPH + 3 H+ (R00858, EC 1.8.1.2). Catalysed by sulfite reductase (NADPH) hemoprotein beta-component: QF118_11755.
Thiosulfate => Sulfate. Thiosulfate + 5 H2O + 8 Ferricytochrome c <=> 2 Sulfate + 8 Ferrocytochrome c + 10 H+ (R10151). Catalysed by L-cysteine S-thiosulfotransferase: soxA (QF118_18150); L-cysteine S-thiosulfotransferase: soxX (QF118_18165); S-sulfosulfanyl-L-cysteine sulfohydrolase: soxB (QF118_18145); sulfane dehydrogenase subunit SoxC: soxC (QF118_18140); sulfur-oxidizing protein SoxY: soxY (QF118_18160); sulfur-oxidizing protein SoxZ: soxZ (QF118_18155); S-disulfanyl-L-cysteine oxidoreductase SoxD: QF118_18135.
Hydrogen sulfide => Sulfur. Hydrogen sulfide + 2 Ferricytochrome c <=> Sulfur + 2 Ferrocytochrome c + 2 H+ (R09499, EC 1.8.2.3). Catalysed by sulfide dehydrogenase [flavocytochrome c] flavoprotein chain: QF118_18125.
Hydrogen sulfide => L-Cysteine. O-Acetyl-L-serine + Hydrogen sulfide <=> L-Cysteine + Acetate (R00897, EC 2.5.1.47). Catalysed by cysteine synthase: QF118_03960, QF118_14735.
Links S,S-Dimethyl-beta-propiothetin and Acrylic acid + Dimethyl sulfide. S,S-Dimethyl-beta-propiothetin <=> Dimethyl sulfide + Acrylic acid (R02574, EC 4.4.1.3). Catalysed by dimethylpropiothetin dethiomethylase: QF118_10895; dimethylpropiothetin dethiomethylase: QF118_07365.

Name of this pathway: Sulfur cycle - Tropicibacter oceani
KEGG pathway try01320
Class: Pathway map

Sulfur is one of the six most common chemical elements CHNOPS that constitute living organisms. This map shows a biogeochemical cycle of sulfur compounds and how different microorganisms are responsible for chemical transformations under different environments including atmospheric, hydrospheric and lithospheric environments. Details of chemical reactions and responsible enzymes are shown in map00920 for Sulfur metabolism. Here chemical transformations are represented by KEGG modules, including sulfur reduction from elemental sulfur to hydrogen sulfide by sulfur-reducing bacteria and archaea, sulfide oxidation from hydrogen sulfide to elemental sulfur by sulfur-oxidizing phototrophs, sulfur oxidataion from thiosulfate to sulfate by sulfur-oxidizing chemotrophs, dissimilatory sulfate reduction by sulfate-reducing bacteria and archaea, and assimilatory sulfate reduction by both prokaryotes and eukaryotes excluding animals.

Modules complete in this genome:
Cysteine biosynthesis, serine => cysteine (M00021)
Sulfur oxidation, SOX system, thiosulfate => sulfate (M00595)
